AGORA2 Staphylococcus aureus subsp aureus 21340: Citric acid cycle
Organism: Staphylococcus aureus subsp aureus 21340
21 reactions and 21 genes.

reaction | equation | compartment | EC | gene rule | PMID
aconitase (half-reaction A, Citrate hydro-lyase) | Citrate ⇌ cis-Aconitate + H2O | cytosol | 4.2.1.3 | SA21340_RS16945 and unknown gene | -
aconitase (half-reaction B, Isocitrate hydro-lyase) | cis-Aconitate + H2O ⇌ Isocitrate | cytosol | 4.2.1.3 | SA21340_RS16945 and unknown gene | -
isocitrate dehydrogenase NAD irreversible | Isocitrate + NAD+ → 2-Oxoglutarate + CO2 + NADH | cytosol | - | - | -
2-oxoglutarate synthase (rev) | CO2 + Reduced ferredoxin + Succinyl-CoA ⇌ 2-Oxoglutarate + CoA + Oxidized ferredoxin + H+ | cytosol | 1.2.7.3 | 904771.3.2608_15.peg | -
2-oxoglutarate dehydrogenase | 2-Oxoglutarate + H+ + Thiamine diphosphate → 3-Carboxy-1-hydroxypropyl-ThPP + CO2 | cytosol | 1.2.4.2 | 904771.3.176_11.peg or 904771.3.177_12.peg | -
3-Carboxy-1-hydroxypropyl-ThPP:lipoamide | 3-Carboxy-1-hydroxypropyl-ThPP + lipoamide ⇌ S-Succinyldihydrolipoamide + Thiamine diphosphate | cytosol | 1.2.4.2 | 904771.3.176_11.peg or 904771.3.177_12.peg | -
Isocitrate Dehydrogenase (NADP) | Isocitrate + NADP+ → 2-Oxoglutarate + CO2 + NADPH | cytosol | 1.1.1.42 | 904771.3.2254_7.peg | -
Oxaloacetate synthase, reversible | Citrate + CoA + H+ ⇌ Acetyl-CoA + H2O + Oxaloacetate | cytosol | 2.3.3.1, 2.3.3.3, 4.1.3.7 | 904771.3.2253.peg | -
Malate Dehydrogenase | L-malate + NAD+ ⇌ H+ + NADH + Oxaloacetate | cytosol | 1.1.1.299, 1.1.1.37 | 904771.3.107_38.peg or 904771.3.348_38.peg | -
phosphoenolpyruvate carboxykinase | ATP + Oxaloacetate → ADP + CO2 + Phosphoenolpyruvate | cytosol | 4.1.1.49 | 904771.3.1575_20.peg | -
succinate dehyrdogenase | FADH2 + Ubiquinone-8 ⇌ FAD + Ubiquinol-8 | cytosol | 1.3.99.1 | (SA21340_RS13955 and SA21340_RS13950) or SA21340_RS13960 | -
fumarate reductase | Fumarate + Ubiquinol-8 → Ubiquinone-8 + Succinate | cytosol | 1.3.99.1 | - | -
succinate dehydrogenase | FAD + Succinate ⇌ FADH2 + Fumarate | cytosol | 1.3.5.2 | SA21340_RS13955 and SA21340_RS13960 and SA21340_RS13950 | -
Fumarase | Fumarate + H2O ⇌ L-malate | cytosol | 4.2.1.2 | 904771.3.1073_36.peg | -
(S)-Malate:FAD oxidoreductase, irreversible | FAD + L-malate → FADH2 + Oxaloacetate | cytosol | - | SA21340_RS05930 or SA21340_RS16115 | -
Malate dehydrogenase (ubiquinone 8 as acceptor) | L-malate + Ubiquinone-8 → Oxaloacetate + Ubiquinol-8 | cytosol | 1.1.5.4 | 904771.3.2376_40.peg | -
Malate dehydrogenase (menaquinone 8 as acceptor) | L-malate + Menaquinone 8 → Menaquinol 8 + Oxaloacetate | cytosol | 1.1.5.4 | 904771.3.2376_40.peg | -
succinate dehydrogenase (irreversible) | Ubiquinone-8 + Succinate → Fumarate + Ubiquinol-8 | cytosol | 1.3.5.2 | 904771.3.1940_28.peg or 904771.3.1941_27.peg or 904771.3.1942_32.peg | -
succinate dehydrogenase (irreversible) (menaquinone8) | Menaquinone 8 + Succinate → Fumarate + Menaquinol 8 | cytosol | - | 904771.3.1940_28.peg or 904771.3.1941_27.peg or 904771.3.1942_32.peg | -
succinyl-CoA synthetase (ADP-forming) | ATP + CoA + Succinate ⇌ ADP + phosphate + Succinyl-CoA | cytosol | 6.2.1.5 | 904771.3.2653_20.peg or 904771.3.2654_21.peg | -
succinyl-CoA:enzyme N6-(dihydrolipoyl)lysine S-succinyltransferase, irreversible | dihydrolipoamide + Succinyl-CoA → S-Succinyldihydrolipoamide + CoA | cytosol | - | 904771.3.176_11.peg or 904771.3.177_12.peg | -

Genes: 904771.3.176_11.peg, 904771.3.177_12.peg, SA21340_RS16945, 904771.3.1073_36.peg, 904771.3.2254_7.peg, SA21340_RS05930, SA21340_RS16115, 904771.3.107_38.peg, 904771.3.348_38.peg, 904771.3.2376_40.peg, 904771.3.2253.peg, 904771.3.2608_15.peg, 904771.3.1575_20.peg, SA21340_RS13955, SA21340_RS13960, SA21340_RS13950, 904771.3.1940_28.peg, 904771.3.1941_27.peg, 904771.3.1942_32.peg, 904771.3.2653_20.peg, 904771.3.2654_21.peg